One subsystem of EMBL GEMs Stenotrophomonas rhizophila QL P4, a genome-scale metabolic model of Stenotrophomonas rhizophila QL P4: 7 reactions and 4 genes.
The model file names no subsystems; reactions are grouped by the subsystem or pathway that their identifiers have in BiGG, VMH, KEGG or MetaCyc, so a group may be only a fragment of its pathway.

- 3-(4-Hydroxyphenyl)pyruvate + O2 → CO2 + Homogentisate in the cytosol. 4 Hydroxyphenylpyruvateoxygen oxidoreductase (EC 1.13.11.27), encoded by WP_099047462.1.
- O2 + Homogentisate → H+ + 4 Maleylacetoacetate in the cytosol. Homogentisateoxygen 1 2 oxidoreductase  decyclizing (EC 1.13.11.5), encoded by WP_068854304.1.
- 4 Maleylacetoacetate → 4 Fumarylacetoacetate in the cytosol. Maleylacetoacetate isomerase (EC 5.2.1.2), encoded by WP_068849020.1.
- H2O + 4 Fumarylacetoacetate → Acetoacetate + Fumarate + H+ in the cytosol. Fumarylacetoacetase (EC 3.7.1.2), no gene assigned.
- H2O + NAD+ + 2-Hydroxy-5-carboxymethylmuconate-Semialdehyde → 2 H+ + NADH + 5-Carboxymethyl-2-hydroxymuconate in the cytosol. 4 carboxy 2 hydroxymuconate 6 semialdehyde dehydrogenase (EC 1.2.1.60), no gene assigned.
- 2-Hydroxyhepta-2-4-dienedioate ⇌ 2-Oxohept-3-ene-1,7-dioate in the cytosol. 2-hydroxyhepta-2,4-diene-1,7-dioate isomerase, encoded by WP_068853834.1.
- H2O + 2-Oxohept-3-ene-1,7-dioate → 2,4-Dihydroxyhept-2-enedioate in the cytosol. 2-oxo-hept-3-ene-1,7-dioate hydratase (EC 4.2.1.-), no gene assigned.

Genes: WP_099047462.1, WP_068854304.1, WP_068853834.1, WP_068849020.1

Subsystem: Tyrosine metabolism